# Metabolic pathways - Paenisporosarcina antarctica (part 7 of 7)
KEGG pathway panc01100
Organism: Paenisporosarcina antarctica (Prokaryotes > Bacteria > Bacilli > Paenisporosarcina)
Genes are placed on KEGG's reference pathway by orthology. The organism may not use every step.

## Further reactions
myo-Inositol 4-phosphate <=> myo-Inositol. myo-Inositol 4-phosphate + H2O <=> myo-Inositol + Orthophosphate (R01186, EC 3.1.3.25). Catalysed by myo-inositol-1(or 4)-monophosphatase: E2636_10750.
4-Aminobutyraldehyde <=> 4-Aminobutanoate. 4-Aminobutyraldehyde + NADP+ + H2O <=> 4-Aminobutanoate + NADPH + H+ (R01986, EC 1.2.1.3). Catalysed by aldehyde dehydrogenase (NAD+): E2636_08240, E2636_11065.
4-Aminobutyraldehyde <=> 4-Aminobutanoate. 4-Aminobutyraldehyde + NAD+ + H2O <=> 4-Aminobutanoate + NADH + H+ (R02549, EC 1.2.1.3). Catalysed by aldehyde dehydrogenase (NAD+): E2636_08240, E2636_11065.
Putrescine <=> N-Acetylputrescine. Acetyl-CoA + Putrescine <=> CoA + N-Acetylputrescine (R01154, EC 2.3.1.57). Catalysed by diamine N-acetyltransferase: E2636_13055.
Putrescine <=> 4-Aminobutyraldehyde. Putrescine + Pyruvate <=> 4-Aminobutyraldehyde + L-Alanine (R08714, EC 2.6.1.113). Catalysed by putrescine---pyruvate transaminase: E2636_09165.
5-Hydroxy-N-formylkynurenine <=> 5-Hydroxykynurenine. 5-Hydroxy-N-formylkynurenine + H2O <=> 5-Hydroxykynurenine + Formate (R04911, EC 3.5.1.9). Catalysed by arylformamidase: kynB.
3,4-Dihydroxymandelaldehyde <=> 3,4-Dihydroxyphenylethyleneglycol. 3,4-Dihydroxyphenylethyleneglycol + NAD+ <=> 3,4-Dihydroxymandelaldehyde + NADH + H+ (R04880, EC 1.1.1.1). Catalysed by S-(hydroxymethyl)glutathione dehydrogenase / alcohol dehydrogenase: E2636_17140.
N-Methylhydantoin <=> N-Carbamoylsarcosine. ATP + N-Methylhydantoin + 2 H2O <=> ADP + Orthophosphate + N-Carbamoylsarcosine (R03187, EC 3.5.2.14). Catalysed by N-methylhydantoinase A: E2636_15775; N-methylhydantoinase B: E2636_15770.
L-Glutamate 5-semialdehyde <=> L-Glutamate. L-Glutamate 5-semialdehyde + NAD+ + H2O <=> L-Glutamate + NADH + H+ (R00245, EC 1.2.1.88). Catalysed by 1-pyrroline-5-carboxylate dehydrogenase: pruA.
3'-Phosphoadenylyl sulfate <=> Adenylyl sulfate. 3'-Phosphoadenylyl sulfate + H2O <=> Adenylyl sulfate + Orthophosphate (R00508, EC 3.1.3.7). Catalysed by bifunctional oligoribonuclease and PAP phosphatase NrnA: E2636_05840.
Parapyruvate <=> Pyruvate. Parapyruvate <=> 2 Pyruvate (R00008, EC 4.1.3.17). Catalysed by 4-hydroxy-4-methyl-2-oxoglutarate aldolase: E2636_16905.
sn-Glycerol 3-phosphate <=> Glycerone phosphate. sn-Glycerol 3-phosphate + NAD+ <=> Glycerone phosphate + NADH + H+ (R00842, EC 1.1.1.94). Catalysed by glycerol-3-phosphate dehydrogenase (NAD(P)+): E2636_09475.
sn-Glycerol 3-phosphate <=> Glycerone phosphate. sn-Glycerol 3-phosphate + NADP+ <=> Glycerone phosphate + NADPH + H+ (R00844, EC 1.1.1.94). Catalysed by glycerol-3-phosphate dehydrogenase (NAD(P)+): E2636_09475.
sn-Glycerol 3-phosphate <=> Glycerol. ATP + Glycerol <=> ADP + sn-Glycerol 3-phosphate (R00847, EC 2.7.1.30). Catalysed by glycerol kinase: glpK (E2636_12500), glpK (E2636_16505).
sn-Glycerol 3-phosphate <=> Glycerone phosphate. sn-Glycerol 3-phosphate + FAD <=> Glycerone phosphate + FADH2 (R00848, EC 1.1.5.3). Catalysed by glycerol-3-phosphate dehydrogenase: E2636_09805, E2636_12495.
sn-Glycerol 3-phosphate <=> 1-Acyl-sn-glycerol 3-phosphate. Acyl phosphate + sn-Glycerol 3-phosphate <=> 1-Acyl-sn-glycerol 3-phosphate + Orthophosphate (R12241, EC 2.3.1.275). Catalysed by acyl phosphate:glycerol-3-phosphate acyltransferase: plsY (E2636_07940), E2636_13970, E2636_14310.
1,2-Diacyl-sn-glycerol <=> Phosphatidate. ATP + 1,2-Diacyl-sn-glycerol <=> ADP + Phosphatidate (R02240, EC 2.7.1.107). Catalysed by diacylglycerol kinase (ATP): E2636_02690.
Diglucosyldiacylglycerol <=> Glycerophosphoglycoglycerolipid. Phosphatidylglycerol + Diglucosyldiacylglycerol <=> 1,2-Diacyl-sn-glycerol + Glycerophosphoglycoglycerolipid (R05081, EC 2.7.8.20). Catalysed by lipoteichoic acid synthase: E2636_07110, E2636_12770, E2636_15910.
alpha-Kojibiosyldiacylglycerol <=> Glycerophosphoglycoglycerolipid. Phosphatidylglycerol + alpha-Kojibiosyldiacylglycerol <=> 1,2-Diacyl-sn-glycerol + Glycerophosphoglycoglycerolipid (R10849, EC 2.7.8.20). Catalysed by lipoteichoic acid synthase: E2636_07110, E2636_12770, E2636_15910.
3-(Methylthio)propanoate <=> 1,2-Dihydroxy-5-(methylthio)pent-1-en-3-one. 1,2-Dihydroxy-5-(methylthio)pent-1-en-3-one + Oxygen <=> 3-(Methylthio)propanoate + Formate + CO (R07363, EC 1.13.11.53). Catalysed by 1,2-dihydroxy-3-keto-5-methylthiopentene dioxygenase: E2636_08740.
4-Deoxy-L-threo-hex-4-enopyranuronate <=> 5-Dehydro-4-deoxy-D-glucuronate (R13196, EC 4.2.99.25). Catalysed by unsaturated pyranuronate lyase: E2636_12220.
Ethanolamine <=> Acetaldehyde. Ethanolamine <=> Acetaldehyde + Ammonia (R00749, EC 4.3.1.7). Catalysed by ethanolamine ammonia-lyase large subunit: E2636_15990, E2636_16025; ethanolamine ammonia-lyase small subunit: E2636_15985, E2636_16030; ethanolamine utilization protein EutA: E2636_16020.
CDP-diacylglycerol <=> Phosphatidylglycerophosphate. CDP-diacylglycerol + sn-Glycerol 3-phosphate <=> CMP + Phosphatidylglycerophosphate (R01801, EC 2.7.8.5). Catalysed by CDP-diacylglycerol---glycerol-3-phosphate 3-phosphatidyltransferase: pgsA (E2636_09910).
Phosphatidylglycerophosphate <=> Phosphatidylglycerol. Phosphatidylglycerophosphate + H2O <=> Phosphatidylglycerol + Orthophosphate (R02029, EC 3.1.3.27). Catalysed by phosphatidylglycerophosphatase: E2636_06760.
Cardiolipin <=> Phosphatidylglycerol. 2 Phosphatidylglycerol <=> Cardiolipin + Glycerol (R07390, EC 2.7.8.-). Catalysed by cardiolipin synthase A/B: cls (E2636_02095).
D-Glucose 6-phosphate <=> D-Glucose. ATP + D-Glucose <=> ADP + D-Glucose 6-phosphate (R00299, EC 2.7.1.2). Catalysed by glucokinase: E2636_11985.
D-Glucose 6-phosphate <=> D-Fructose 6-phosphate (R00771, EC 5.3.1.9). Catalysed by glucose-6-phosphate isomerase: E2636_11970.
D-Ornithine <=> 5-Amino-2-oxopentanoic acid. D-Ornithine + 2-Oxo acid <=> 5-Amino-2-oxopentanoic acid + D-Amino acid (R02459, EC 2.6.1.21). Catalysed by D-alanine transaminase: dat.
Glutathione <=> Cys-Gly. Glutathione + H2O <=> Cys-Gly + L-Glutamate (R00494, EC 3.4.19.13). Catalysed by gamma-glutamyltranspeptidase / glutathione hydrolase: E2636_01150.
Cys-Gly <=> Glycine + L-Cysteine. Cys-Gly + H2O <=> L-Cysteine + Glycine (R00899, EC 3.4.11.1). Catalysed by leucyl aminopeptidase: E2636_05170.
Glutathione <=> (5-L-Glutamyl)-L-amino acid. Glutathione + L-Amino acid <=> Cys-Gly + (5-L-Glutamyl)-L-amino acid (R01262, EC 2.3.2.2). Catalysed by gamma-glutamyltranspeptidase / glutathione hydrolase: E2636_01150.
R-S-Glutathione <=> R-S-Cysteinylglycine. R-S-Glutathione + H2O <=> R-S-Cysteinylglycine + L-Glutamate (R03916, EC 2.3.2.2). Catalysed by gamma-glutamyltranspeptidase / glutathione hydrolase: E2636_01150.
R-S-Cysteinylglycine <=> S-Substituted L-cysteine. R-S-Cysteinylglycine + H2O <=> S-Substituted L-cysteine + Glycine (R04951, EC 3.4.11.1). Catalysed by leucyl aminopeptidase: E2636_05170.
Glutathione disulfide <=> Glutathione. Hydrogen peroxide + 2 Glutathione <=> Glutathione disulfide + 2 H2O (R00274, EC 1.11.1.9). Catalysed by glutathione peroxidase: E2636_18095.
L-Fuculose 1-phosphate <=> Glycerone phosphate. L-Fuculose 1-phosphate <=> Glycerone phosphate + (S)-Lactaldehyde (R02262, EC 4.1.2.17). Catalysed by L-fuculose-phosphate aldolase: E2636_13130.
Peptide <=> L-Proline. Peptide + H2O <=> L-Proline + Peptide (R00135, EC 3.4.11.5). Catalysed by proline iminopeptidase: E2636_17775.
4-Carboxy-4-hydroxy-2-oxoadipate <=> Oxaloacetate. 4-Carboxy-4-hydroxy-2-oxoadipate <=> Oxaloacetate + Pyruvate (R00350, EC 4.1.3.17). Catalysed by 4-hydroxy-4-methyl-2-oxoglutarate aldolase: E2636_16905.
4-Hydroxy-2-oxoglutarate <=> Glyoxylate. 4-Hydroxy-2-oxoglutarate <=> Pyruvate + Glyoxylate (R00470, EC 4.1.3.42). Catalysed by 2-dehydro-3-deoxyphosphogluconate aldolase / (4S)-4-hydroxy-2-oxoglutarate aldolase: E2636_12210, eda, E2636_16335.
L-Asparagine <=> L-Aspartate. L-Asparagine + H2O <=> L-Aspartate + Ammonia (R00485, EC 3.5.1.1). Catalysed by L-asparaginase: E2636_09520.
L-Asparagine <=> L-Aspartate. ATP + L-Aspartate + L-Glutamine + H2O <=> AMP + Diphosphate + L-Asparagine + L-Glutamate (R00578, EC 6.3.5.4). Catalysed by asparagine synthase (glutamine-hydrolysing): asnB (E2636_01445), asnB (E2636_12180), E2636_12935, asnB (E2636_16185).
ITP <=> IDP. ITP + H2O <=> IDP + Orthophosphate (R00719, EC 3.6.1.73). Catalysed by inosine/xanthosine triphosphatase: E2636_05635.
ITP <=> IMP. ITP + H2O <=> IMP + Diphosphate (R00720, EC 3.6.1.66). Catalysed by XTP/dITP diphosphohydrolase: E2636_06195.
ITP <=> IDP. ATP + IDP <=> ADP + ITP (R00722, EC 2.7.4.6). Catalysed by nucleoside-diphosphate kinase: E2636_09425.
Ethanol <=> Acetaldehyde. Ethanol + NAD+ <=> Acetaldehyde + NADH + H+ (R00754, EC 1.1.1.1). Catalysed by S-(hydroxymethyl)glutathione dehydrogenase / alcohol dehydrogenase: E2636_17140.
D-Ribose <=> D-Ribose 5-phosphate. ATP + D-Ribose <=> ADP + D-Ribose 5-phosphate (R01051, EC 2.7.1.15). Catalysed by ribokinase: rbsK (E2636_16530).
ADP-ribose <=> D-Ribose 5-phosphate. ADP-ribose + H2O <=> AMP + D-Ribose 5-phosphate (R01054, EC 3.6.1.13, 3.6.1.-). Catalysed by ADP-ribose diphosphatase: E2636_09690.
Butanal <=> Butanoyl-CoA. Butanal + CoA + NAD+ <=> Butanoyl-CoA + NADH + H+ (R01172, EC 1.2.1.10). Catalysed by acetaldehyde dehydrogenase (acetylating): E2636_15975.
O-Acetyl-L-homoserine <=> L-Homocysteine. O-Acetyl-L-homoserine + Hydrogen sulfide <=> L-Homocysteine + Acetate (R01287, EC 2.5.1.49). Catalysed by O-acetylhomoserine (thiol)-lyase: E2636_03465, E2636_03500.
2-Oxosuccinamate <=> Oxaloacetate. 2-Oxosuccinamate + H2O <=> Oxaloacetate + Ammonia (R00348, EC 3.5.1.3). Catalysed by omega-amidase: E2636_00040.
Acyl-[acyl-carrier protein] <=> trans-2,3-Dehydroacyl-[acyl-carrier protein]. Acyl-[acyl-carrier protein] + NADP+ <=> trans-2,3-Dehydroacyl-[acyl-carrier protein] + NADPH + H+ (R01404, EC 1.3.1.10, 1.3.1.104). Catalysed by enoyl-[acyl-carrier protein] reductase I: fabI; enoyl-[acyl-carrier protein] reductase III: fabL.
2-Dehydro-3-deoxy-D-xylonate <=> 2,5-Dioxopentanoate. 2-Dehydro-3-deoxy-D-xylonate <=> 2,5-Dioxopentanoate + H2O (R09186, EC 4.2.1.141). Catalysed by 2-dehydro-3-deoxy-D-arabinonate dehydratase: E2636_15560.
Cob(I)alamin <=> Cobamide coenzyme. ATP + Cob(I)alamin <=> Triphosphate + Cobamide coenzyme (R01492, EC 2.5.1.17). Catalysed by cob(I)alamin adenosyltransferase: E2636_04100, E2636_13645.
Deoxycytidine <=> dCMP. dCMP + H2O <=> Deoxycytidine + Orthophosphate (R01664, EC 3.1.3.5). Catalysed by 5'/3'-nucleotidase: surE.
Deoxycytidine <=> dCMP. ATP + Deoxycytidine <=> ADP + dCMP (R01666, EC 2.7.1.74). Catalysed by deoxyadenosine/deoxycytidine kinase: E2636_18150.
Butanoylphosphate <=> Butanoic acid. ATP + Butanoic acid <=> ADP + Butanoylphosphate (R01688, EC 2.7.2.7). Catalysed by butyrate kinase: E2636_07345.
(R)-S-Lactoylglutathione <=> (R)-Lactate. (R)-S-Lactoylglutathione + H2O <=> Glutathione + (R)-Lactate (R01736, EC 3.1.2.6). Catalysed by hydroxyacylglutathione hydrolase: E2636_07120, E2636_11540.
2-Keto-D-gluconic acid <=> D-Gluconic acid. D-Gluconic acid + NADP+ <=> 2-Keto-D-gluconic acid + NADPH + H+ (R01739, EC 1.1.1.215). Catalysed by glyoxylate/hydroxypyruvate/2-ketogluconate reductase: E2636_15595.
O-Acetyl-L-homoserine <=> L-Homoserine. Acetyl-CoA + L-Homoserine <=> CoA + O-Acetyl-L-homoserine (R01776, EC 2.3.1.31). Catalysed by homoserine O-acetyltransferase/O-succinyltransferase: E2636_03505.
O-Acetyl-L-homoserine <=> L-Homocysteine. O-Acetyl-L-homoserine + Thiosulfate + Thioredoxin + H+ <=> L-Homocysteine + Sulfite + Thioredoxin disulfide + Acetate (R02026). Catalysed by cystathionine gamma-synthase: E2636_15850; O-acetylhomoserine (thiol)-lyase: E2636_03465, E2636_03500.
Imidazole-4-acetaldehyde <=> Imidazole-4-acetate. Imidazole-4-acetaldehyde + NAD+ + H2O <=> Imidazole-4-acetate + NADH + H+ (R04065, EC 1.2.1.3). Catalysed by aldehyde dehydrogenase (NAD+): E2636_08240, E2636_11065.
(S)-Lactaldehyde <=> Methylglyoxal. (S)-Lactaldehyde + NADP+ <=> Methylglyoxal + NADPH + H+ (R02260, EC 1.1.1.283). Catalysed by methylglyoxal/glyoxal reductase: E2636_04275, E2636_08390.
Nicotinamide-beta-riboside <=> Nicotinamide. Nicotinamide-beta-riboside + Orthophosphate <=> Nicotinamide + alpha-D-Ribose 1-phosphate (R02294, EC 2.4.2.1). Catalysed by purine-nucleoside phosphorylase: deoD.
Nicotinamide-beta-riboside <=> Nicotinamide D-ribonucleotide. Nicotinamide D-ribonucleotide + H2O <=> Nicotinamide-beta-riboside + Orthophosphate (R02323, EC 3.1.3.5). Catalysed by 5'/3'-nucleotidase: surE.
Nicotinamide D-ribonucleotide <=> NAD+. ATP + Nicotinamide D-ribonucleotide <=> Diphosphate + NAD+ (R00137, EC 2.7.7.18). Catalysed by nicotinate-nucleotide adenylyltransferase: E2636_06780.
Deoxycytidine <=> Deoxyuridine. Deoxycytidine + H2O <=> Deoxyuridine + Ammonia (R02485, EC 3.5.4.5). Catalysed by cytidine deaminase: E2636_06935.
Deoxyuridine <=> dUMP. ATP + Deoxyuridine <=> ADP + dUMP (R02099, EC 2.7.1.21). Catalysed by thymidine kinase: E2636_13535.
Deoxyuridine <=> dUMP. dUMP + H2O <=> Deoxyuridine + Orthophosphate (R02102, EC 3.1.3.5). Catalysed by 5'/3'-nucleotidase: surE.
Deoxyuridine <=> Uracil. Deoxyuridine + Orthophosphate <=> Uracil + 2-Deoxy-D-ribose 1-phosphate (R02484, EC 2.4.2.2, 2.4.2.1). Catalysed by pyrimidine-nucleoside phosphorylase: E2636_09665; purine-nucleoside phosphorylase: deoD.
beta-D-Fructose 6-phosphate <=> alpha-D-Glucose 6-phosphate. alpha-D-Glucose 6-phosphate <=> beta-D-Fructose 6-phosphate (R02740, EC 5.3.1.9). Catalysed by glucose-6-phosphate isomerase: E2636_11970.
2-Deoxy-D-ribose 1-phosphate <=> 2-Deoxy-D-ribose 5-phosphate (R02749, EC 5.4.2.7). Catalysed by phosphopentomutase: deoB.
2-Deoxy-D-ribose 5-phosphate <=> D-Glyceraldehyde 3-phosphate. 2-Deoxy-D-ribose 5-phosphate <=> D-Glyceraldehyde 3-phosphate + Acetaldehyde (R01066, EC 4.1.2.4). Catalysed by deoxyribose-phosphate aldolase: deoC (E2636_06880).
2-Deoxy-D-ribose 5-phosphate <=> Deoxyribose. 2-Deoxy-D-ribose 5-phosphate + ADP <=> Deoxyribose + ATP (R02750, EC 2.7.1.15). Catalysed by ribokinase: rbsK.
3-Oxoacyl-[acyl-carrier protein] <=> (3R)-3-Hydroxyacyl-[acyl-carrier protein]. (3R)-3-Hydroxyacyl-[acyl-carrier protein] + NADP+ <=> 3-Oxoacyl-[acyl-carrier protein] + NADPH + H+ (R02767, EC 1.1.1.100). Catalysed by 3-oxoacyl-[acyl-carrier protein] reductase: E2636_01505, fabG, E2636_09930, E2636_16360.
(3R)-3-Hydroxyacyl-[acyl-carrier protein] <=> trans-2,3-Dehydroacyl-[acyl-carrier protein]. (3R)-3-Hydroxyacyl-[acyl-carrier protein] <=> trans-2,3-Dehydroacyl-[acyl-carrier protein] + H2O (R10208, EC 4.2.1.59). Catalysed by 3-hydroxyacyl-[acyl-carrier-protein] dehydratase: fabZ.
UDP-N-acetylmuramoyl-L-alanine <=> UDP-N-acetylmuramoyl-L-alanyl-D-glutamate. ATP + UDP-N-acetylmuramoyl-L-alanine + D-Glutamate <=> ADP + Orthophosphate + UDP-N-acetylmuramoyl-L-alanyl-D-glutamate (R02783, EC 6.3.2.9). Catalysed by UDP-N-acetylmuramoylalanine--D-glutamate ligase: E2636_10510.
UDP-N-acetylmuramoyl-L-alanyl-D-glutamate <=> UDP-N-acetylmuramoyl-L-alanyl-gamma-D-glutamyl-L-lysine. ATP + UDP-N-acetylmuramoyl-L-alanyl-D-glutamate + L-Lysine <=> ADP + Orthophosphate + UDP-N-acetylmuramoyl-L-alanyl-gamma-D-glutamyl-L-lysine (R02786, EC 6.3.2.7). Catalysed by UDP-N-acetylmuramoyl-L-alanyl-D-glutamate-L-lysine ligase: E2636_11030.
UDP-N-acetylmuramoyl-L-alanyl-gamma-D-glutamyl-L-lysine <=> UDPMurNAc(oyl-L-Ala-D-gamma-Glu-L-Lys-D-Ala-D-Ala). ATP + UDP-N-acetylmuramoyl-L-alanyl-gamma-D-glutamyl-L-lysine + D-Alanyl-D-alanine <=> ADP + Orthophosphate + UDPMurNAc(oyl-L-Ala-D-gamma-Glu-L-Lys-D-Ala-D-Ala) (R04573, EC 6.3.2.10). Catalysed by UDP-N-acetylmuramoyl-tripeptide--D-alanyl-D-alanine ligase: E2636_02145.
UDPMurNAc(oyl-L-Ala-D-gamma-Glu-L-Lys-D-Ala-D-Ala) <=> MurAc(oyl-L-Ala-D-gamma-Glu-L-Lys-D-Ala-D-Ala)-diphospho-undecaprenol. UDPMurNAc(oyl-L-Ala-D-gamma-Glu-L-Lys-D-Ala-D-Ala) + di-trans,poly-cis-Undecaprenyl phosphate <=> UMP + MurAc(oyl-L-Ala-D-gamma-Glu-L-Lys-D-Ala-D-Ala)-diphospho-undecaprenol (R05629, EC 2.7.8.13). Catalysed by phospho-N-acetylmuramoyl-pentapeptide-transferase: E2636_10515.
MurAc(oyl-L-Ala-D-gamma-Glu-L-Lys-D-Ala-D-Ala)-diphospho-undecaprenol <=> Undecaprenyl-diphospho-N-acetylmuramoyl-(N-acetylglucosamine)-L-alanyl-gamma-D-glutamyl-L-lysyl-D-alanyl-D-alanine. MurAc(oyl-L-Ala-D-gamma-Glu-L-Lys-D-Ala-D-Ala)-diphospho-undecaprenol + UDP-N-acetyl-alpha-D-glucosamine <=> Undecaprenyl-diphospho-N-acetylmuramoyl-(N-acetylglucosamine)-L-alanyl-gamma-D-glutamyl-L-lysyl-D-alanyl-D-alanine + UDP (R05662, EC 2.4.1.227). Catalysed by UDP-N-acetylglucosamine--N-acetylmuramyl-(pentapeptide) pyrophosphoryl-undecaprenol N-acetylglucosamine transferase: E2636_08510.
XTP <=> Xanthosine 5'-phosphate. XTP + H2O <=> Xanthosine 5'-phosphate + Diphosphate (R02720, EC 3.6.1.66). Catalysed by XTP/dITP diphosphohydrolase: E2636_06195.
Pantetheine <=> Pantetheine 4'-phosphate. ATP + Pantetheine <=> ADP + Pantetheine 4'-phosphate (R02971, EC 2.7.1.33). Catalysed by type III pantothenate kinase: E2636_18430; type II pantothenate kinase: coaW.
3-Mercaptolactate <=> Mercaptopyruvate. 3-Mercaptolactate + NAD+ <=> Mercaptopyruvate + NADH + H+ (R03104, EC 1.1.1.27). Catalysed by L-lactate dehydrogenase: E2636_02865.
UDP-N-acetylmuramoyl-L-alanine <=> UDP-N-acetylmuramate. ATP + UDP-N-acetylmuramate + L-Alanine <=> ADP + Orthophosphate + UDP-N-acetylmuramoyl-L-alanine (R03193, EC 6.3.2.8). Catalysed by UDP-N-acetylmuramate--alanine ligase: E2636_05665.
O-Acetyl-L-homoserine <=> L-Cystathionine. O-Acetyl-L-homoserine + L-Cysteine <=> L-Cystathionine + Acetate (R03217, EC 2.5.1.48). Catalysed by cystathionine gamma-synthase: E2636_15850.
4-Trimethylammoniobutanal <=> 4-Trimethylammoniobutanoate. 4-Trimethylammoniobutanal + NAD+ + H2O <=> 4-Trimethylammoniobutanoate + NADH + H+ (R03283, EC 1.2.1.3). Catalysed by aldehyde dehydrogenase (NAD+): E2636_08240, E2636_11065.
3-Hydroxyphenylacetate <=> 3,4-Dihydroxyphenylacetate. 3-Hydroxyphenylacetate + Oxygen + NADH + H+ <=> 3,4-Dihydroxyphenylacetate + NAD+ + H2O (R03299, EC 1.14.14.9). Catalysed by 4-hydroxyphenylacetate 3-monooxygenase: hpaB.
2',3'-Cyclic AMP <=> 3'-AMP. 2',3'-Cyclic AMP + H2O <=> 3'-AMP (R03537, EC 3.1.4.16). Catalysed by 2',3'-cyclic-nucleotide 2'-phosphodiesterase: E2636_09890.
3'-AMP <=> Adenosine. 3'-AMP + H2O <=> Adenosine + Orthophosphate (R01562, EC 3.1.3.6). Catalysed by 5'/3'-nucleotidase: surE.
2',3'-Cyclic UMP <=> 3'-UMP. 2',3'-Cyclic UMP + H2O <=> 3'-UMP (R03538, EC 3.1.4.16). Catalysed by 2',3'-cyclic-nucleotide 2'-phosphodiesterase: E2636_09890.
3'-UMP <=> Uridine. 3'-UMP + H2O <=> Uridine + Orthophosphate (R01877, EC 3.1.3.6). Catalysed by 5'/3'-nucleotidase: surE.
Carbamate <=> Carbamoyl phosphate. ATP + Carbamate <=> ADP + Carbamoyl phosphate (R01395, EC 6.3.5.5). Catalysed by carbamoyl-phosphate synthase large subunit: carB, E2636_13045; carbamoyl-phosphate synthase small subunit: carA.
D-Allose 6-phosphate <=> D-Allulose 6-phosphate (R09030, EC 5.3.1.6). Catalysed by ribose 5-phosphate isomerase B: rpiB.
L-Selenocysteine <=> L-Alanine + Hydrogen selenide. L-Selenocysteine + Reduced acceptor <=> Hydrogen selenide + L-Alanine + Acceptor (R03599, EC 4.4.1.16). Catalysed by cysteine desulfurase / selenocysteine lyase: E2636_05040.
Hydrogen selenide <=> Selenophosphoric acid. ATP + Hydrogen selenide + H2O <=> AMP + Selenophosphoric acid + Orthophosphate (R03595, EC 2.7.9.3). Catalysed by selenide, water dikinase: selD (E2636_03290).
Phylloquinone <=> Phylloquinol. Phylloquinone + NADH + H+ <=> Phylloquinol + NAD+ (R03816, EC 1.6.5.2). Catalysed by NAD(P)H dehydrogenase (quinone): wrbA.
Glutaminyl-tRNA <=> L-Glutamyl-tRNA(Gln). Glutaminyl-tRNA + L-Glutamate + Orthophosphate + ADP <=> L-Glutamyl-tRNA(Gln) + L-Glutamine + ATP + H2O (R03905, EC 6.3.5.7). Catalysed by aspartyl-tRNA(Asn)/glutamyl-tRNA(Gln) amidotransferase subunit A: gatA (E2636_02665); aspartyl-tRNA(Asn)/glutamyl-tRNA(Gln) amidotransferase subunit B: gatB (E2636_02670); aspartyl-tRNA(Asn)/glutamyl-tRNA(Gln) amidotransferase subunit C: gatC (E2636_02660).
L-Glutamyl-tRNA(Gln) <=> L-Glutamate. ATP + L-Glutamate + tRNA(Gln) <=> AMP + Diphosphate + L-Glutamyl-tRNA(Gln) (R03651, EC 6.1.1.24). Catalysed by nondiscriminating glutamyl-tRNA synthetase: E2636_00660.
2',3'-Cyclic CMP <=> 3'-CMP. 2',3'-Cyclic CMP + H2O <=> 3'-CMP (R03929, EC 3.1.4.16). Catalysed by 2',3'-cyclic-nucleotide 2'-phosphodiesterase: E2636_09890.
3'-CMP <=> Cytidine. 3'-CMP + H2O <=> Cytidine + Orthophosphate (R02370, EC 3.1.3.6). Catalysed by 5'/3'-nucleotidase: surE.
3-Hydroxyisovaleryl-CoA <=> 3-Methylcrotonyl-CoA. 3-Hydroxyisovaleryl-CoA <=> 3-Methylcrotonyl-CoA + H2O (R04137, EC 4.2.1.17). Catalysed by enoyl-CoA hydratase: E2636_08250.
(2S,3S)-3-Hydroxy-2-methylbutanoyl-CoA <=> 2-Methylbut-2-enoyl-CoA. (2S,3S)-3-Hydroxy-2-methylbutanoyl-CoA <=> 2-Methylbut-2-enoyl-CoA + H2O (R04204, EC 4.2.1.17). Catalysed by enoyl-CoA hydratase: E2636_08250.
2-Methylbut-2-enoyl-CoA <=> (S)-2-Methylbutanoyl-CoA. (S)-2-Methylbutanoyl-CoA + Acceptor <=> 2-Methylbut-2-enoyl-CoA + Reduced acceptor (R03172, EC 1.3.8.1, 1.3.8.7). Catalysed by butyryl-CoA dehydrogenase: E2636_13605; acyl-CoA dehydrogenase: E2636_14230.
5-Hydroxyindoleacetaldehyde <=> 5-Hydroxyindoleacetate. 5-Hydroxyindoleacetaldehyde + NAD+ + H2O <=> 5-Hydroxyindoleacetate + H+ + NADH (R04903, EC 1.2.1.3). Catalysed by aldehyde dehydrogenase (NAD+): E2636_08240, E2636_11065.
L-Selenocysteine <=> L-Selenocystathionine. O-Phosphorylhomoserine + L-Selenocysteine <=> L-Selenocystathionine + Orthophosphate (R04944, EC 2.5.1.48). Catalysed by cystathionine gamma-synthase: E2636_15850.
L-Selenocystathionine <=> Selenohomocysteine. L-Selenocystathionine + H2O <=> Selenohomocysteine + Ammonia + Pyruvate (R04941, EC 4.4.1.13). Catalysed by cysteine-S-conjugate beta-lyase: E2636_05230.
L-Selenomethionine <=> Methaneselenol. L-Selenomethionine + H2O <=> Methaneselenol + Ammonia + 2-Oxobutanoate (R04770, EC 4.4.1.11). Catalysed by methionine-gamma-lyase: megL.
L-Selenomethionine <=> Selenomethionyl-tRNA(Met). ATP + L-Selenomethionine + tRNA(Met) <=> AMP + Diphosphate + Selenomethionyl-tRNA(Met) (R04773, EC 6.1.1.10). Catalysed by methionyl-tRNA synthetase: metG (E2636_18265).
L-Selenocysteine <=> L-Selenocystathionine. O-Succinyl-L-homoserine + L-Selenocysteine <=> L-Selenocystathionine + Succinate (R04946, EC 2.5.1.48). Catalysed by cystathionine gamma-synthase: E2636_15850.
2',3'-Cyclic GMP <=> Guanosine 3'-phosphate. 2',3'-Cyclic GMP + H2O <=> Guanosine 3'-phosphate (R05135, EC 3.1.4.16). Catalysed by 2',3'-cyclic-nucleotide 2'-phosphodiesterase: E2636_09890.
Guanosine 3'-phosphate <=> Guanosine. Guanosine 3'-phosphate + H2O <=> Guanosine + Orthophosphate (R02148, EC 3.1.3.6). Catalysed by 5'/3'-nucleotidase: surE.
trans-3-Chloroacrylic acid <=> trans-3-Chloroallyl aldehyde. trans-3-Chloroallyl aldehyde + H2O <=> trans-3-Chloroacrylic acid + 2 H+ (R05237, EC 1.2.1.3). Catalysed by aldehyde dehydrogenase (NAD+): E2636_08240, E2636_11065.
trans-3-Chloroallyl aldehyde <=> trans-3-Chloro-2-propene-1-ol. trans-3-Chloro-2-propene-1-ol + NAD+ <=> trans-3-Chloroallyl aldehyde + NADH + H+ (R05233, EC 1.1.1.1). Catalysed by S-(hydroxymethyl)glutathione dehydrogenase / alcohol dehydrogenase: E2636_17140.
cis-3-Chloroacrylic acid <=> cis-3-Chloroallyl aldehyde. cis-3-Chloroallyl aldehyde + H2O <=> cis-3-Chloroacrylic acid + 2 H+ (R05238, EC 1.2.1.3). Catalysed by aldehyde dehydrogenase (NAD+): E2636_08240, E2636_11065.
cis-3-Chloroallyl aldehyde <=> cis-3-Chloro-2-propene-1-ol. cis-3-Chloro-2-propene-1-ol + NAD+ <=> cis-3-Chloroallyl aldehyde + NADH + H+ (R05234, EC 1.1.1.1). Catalysed by S-(hydroxymethyl)glutathione dehydrogenase / alcohol dehydrogenase: E2636_17140.
Chloroacetic acid <=> Chloroacetaldehyde. Chloroacetaldehyde + NAD+ + H2O <=> Chloroacetic acid + NADH + H+ (R05286, EC 1.2.1.3). Catalysed by aldehyde dehydrogenase (NAD+): E2636_08240, E2636_11065.
Chloroacetic acid <=> Glycolate. Chloroacetic acid + H2O <=> Glycolate + Hydrochloric acid (R05287, EC 3.8.1.2). Catalysed by 2-haloacid dehalogenase: E2636_03510.
4-Chlorocatechol <=> 5-Chloro-2-hydroxymuconic semialdehyde. 4-Chlorocatechol + Oxygen <=> 5-Chloro-2-hydroxymuconic semialdehyde (R05406, EC 1.13.11.2). Catalysed by catechol 2,3-dioxygenase: E2636_14660.
(R)-Lipoate <=> Lipoyl-AMP. ATP + (R)-Lipoate <=> Diphosphate + Lipoyl-AMP (R07770, EC 6.3.1.20). Catalysed by lipoate---protein ligase: E2636_04565.
scyllo-Inositol <=> 2,4,6/3,5-Pentahydroxycyclohexanone. scyllo-Inositol + NADP+ <=> 2,4,6/3,5-Pentahydroxycyclohexanone + NADPH + H+ (R09954, EC 1.1.1.-). Catalysed by scyllo-inositol 2-dehydrogenase (NADP+): E2636_04710.
Propane <=> Propan-2-ol. Propane + NADH + H+ + Oxygen <=> Propan-2-ol + NAD+ + H2O (R10702, EC 1.14.13.227). Catalysed by propane 2-monooxygenase large subunit: E2636_01285; propane 2-monooxygenase small subunit: E2636_01275; propane monooxygenase reductase component: E2636_01280; propane monooxygenase coupling protein: E2636_01270.
Propan-2-ol <=> Acetone. Propan-2-ol + NAD+ <=> Acetone + NADH + H+ (R10703, EC 1.1.1.-). Catalysed by NAD+-dependent secondary alcohol dehydrogenase Adh1: E2636_01300.
(S)-2-Aminobutanoate <=> 2-Oxobutanoate. (S)-2-Aminobutanoate + 2-Oxoglutarate <=> 2-Oxobutanoate + L-Glutamate (R10991, EC 2.6.1.42). Catalysed by branched-chain amino acid aminotransferase: ilvE, E2636_17770.
(R)-Lipoate <=> Enzyme N6-(lipoyl)lysine. ATP + (R)-Lipoate + [Lipoyl-carrier protein]-L-lysine <=> Protein N6-(lipoyl)lysine + AMP + Diphosphate (R11143, EC 6.3.1.20). Catalysed by lipoate---protein ligase: E2636_04565.
Acyl-[acyl-carrier protein] <=> Acyl phosphate. Acyl-[acyl-carrier protein] + Orthophosphate <=> Acyl phosphate + Acyl-carrier protein (R12240, EC 2.3.1.274). Catalysed by phosphate acyltransferase: plsX (E2636_10240).
(R)-Lipoate <=> Lipoylprotein. ATP + (R)-Lipoate + Glycine cleavage system H <=> Lipoylprotein + AMP + Diphosphate (R12433, EC 6.3.1.20). Catalysed by lipoate---protein ligase: E2636_04565.
Dihydrolipoate <=> Dihydrolipoyl-AMP. ATP + Dihydrolipoate <=> Dihydrolipoyl-AMP + Diphosphate (R12434). Catalysed by lipoate---protein ligase: E2636_04565.
Acyl-[acyl-carrier protein] + Malonyl-[acyl-carrier protein] <=> 3-Oxoacyl-[acyl-carrier protein] + CO2 + Acyl-carrier protein (R02768, EC 2.3.1.179). Catalysed by 3-oxoacyl-[acyl-carrier-protein] synthase II: fabF.

## Other genes on the map
atpB (E2636_13450): F0F1 ATP synthase subunit [K02108]
atpF (E2636_13440): F0F1 ATP synthase subunit [K02109]
atpE (E2636_13445): F0F1 ATP synthase subunit [K02110]
E2636_13430: F0F1 ATP synthase subunit alpha [K02111; EC 7.1.2.2, 7.2.2.1]
atpD (E2636_13420): F0F1 ATP synthase subunit beta [K02112; EC 7.1.2.2, 7.2.2.1]
E2636_13435: F0F1 ATP synthase subunit delta [K02113]
E2636_13415: F0F1 ATP synthase subunit epsilon [K02114]
E2636_13425: F0F1 ATP synthase subunit gamma [K02115]
ctaD (E2636_10685): cytochrome c oxidase subunit I [K02274; EC 7.1.1.9]
E2636_17510: b(o/a)3-type cytochrome-c oxidase subunit 1 [K02274; EC 7.1.1.9]
coxB (E2636_10690): cytochrome c oxidase subunit II [K02275; EC 7.1.1.9]
E2636_17515: cytochrome B5 [K02275; EC 7.1.1.9]
E2636_10680: cytochrome (ubi)quinol oxidase subunit III [K02276; EC 7.1.1.9]
ctaF (E2636_10675): cytochrome c oxidase subunit IVB [K02277; EC 7.1.1.9]
E2636_05710: penicillin-binding protein [K03693]
E2636_05130: NAD(P)/FAD-dependent oxidoreductase [K03885; EC 1.6.5.9]
E2636_09375: ubiquinol-cytochrome c reductase iron-sulfur subunit [K03886; EC 7.1.1.8]
E2636_09370: cytochrome b6 [K03887; EC 7.1.1.8]
E2636_09235: PBP1A family penicillin-binding protein [K05366; EC 2.4.99.28, 3.4.16.4]
E2636_09610: D-alanyl-D-alanine carboxypeptidase [K07258; EC 3.4.16.4]
E2636_18105: D-alanyl-D-alanine carboxypeptidase [K07258; EC 3.4.16.4]
dacB (E2636_14380): D-alanyl-D-alanine carboxypeptidase/D-alanyl-D-alanine-endopeptidase [K07259; EC 3.4.16.4, 3.4.21.-]
E2636_02065: D-alanyl-D-alanine carboxypeptidase family protein [K07260; EC 3.4.17.14]
E2636_10525: penicillin-binding protein [K08724]
crtI (E2636_00235): phytoene desaturase [K10210; EC 1.14.99.44]
E2636_13735: PBP1A family penicillin-binding protein [K21464; EC 2.4.99.28, 3.4.16.4]
E2636_07070: penicillin-binding protein 2 [K21465]
E2636_11480: FAA hydrolase family protein [K29029; EC 5.3.2.2]

## Modules complete in this genome
Valine/isoleucine biosynthesis, pyruvate => valine / 2-oxobutanoate => isoleucine (M00019)
Cysteine biosynthesis, serine => cysteine (M00021)
Shikimate pathway, phosphoenolpyruvate + erythrose-4P => chorismate (M00022)
Tryptophan biosynthesis, chorismate => tryptophan (M00023)
Riboflavin biosynthesis, plants and bacteria, GTP => riboflavin/FMN/FAD (M00125)
Tetrahydrofolate biosynthesis, GTP => THF (M00126)
C10-C20 isoprenoid biosynthesis, bacteria (M00364)
Histidine biosynthesis, PRPP => histidine (M00026)
Ornithine biosynthesis, glutamate => ornithine (M00028)
Pyrimidine degradation, uracil => beta-alanine, thymine => 3-aminoisobutanoate (M00046)
De novo purine biosynthesis, PRPP + glutamine => IMP (M00048)
Adenine ribonucleotide biosynthesis, IMP => ADP,ATP (M00049)
Guanine ribonucleotide biosynthesis, IMP => GDP,GTP (M00050)
Pyrimidine ribonucleotide biosynthesis, UMP => UDP/UTP,CDP/CTP (M00052)
Deoxyribonucleotide biosynthesis, ADP/GDP/CDP/UDP => dATP/dGTP/dCTP/dUTP (M00053)
Methionine salvage pathway (M00034)
beta-Oxidation, acyl-CoA synthesis (M00086)
Polyamine biosynthesis, arginine => agmatine => putrescine => spermidine (M00133)
C1-unit interconversion, prokaryotes (M00140)
Formaldehyde assimilation, ribulose monophosphate pathway (M00345)
Histidine degradation, histidine => N-formiminoglutamate => glutamate (M00045)
Citrate cycle, first carbon oxidation, oxaloacetate => 2-oxoglutarate (M00010)
Citrate cycle, second carbon oxidation, 2-oxoglutarate => oxaloacetate (M00011)
Glyoxylate cycle (M00012)
Glycolysis, core module involving three-carbon compounds (M00002)
Gluconeogenesis, oxaloacetate => fructose-6P (M00003)
PRPP biosynthesis, ribose-5P => PRPP (M00005)
Glycolysis (Embden-Meyerhof pathway), glucose => pyruvate (M00001)
NAD biosynthesis, aspartate => quinolinate => NAD (M00115)
Menaquinone biosynthesis, chorismate (+ polyprenyl-PP) => menaquinol (M00116)
Pantothenate biosynthesis, valine/L-aspartate => pantothenate (M00119)
Lysine biosynthesis, acetyl-DAP pathway, aspartate => lysine (M00525)
Pentose phosphate pathway, non-oxidative phase, fructose-6P => ribose-5P (M00007)
Citrate cycle (TCA cycle, Krebs cycle) (M00009)
Threonine biosynthesis, aspartate => homoserine => threonine (M00018)
Coenzyme A biosynthesis, pantothenate => CoA (M00120)
C5 isoprenoid biosynthesis, non-mevalonate pathway (M00096)
Cytochrome bc1 complex respiratory unit (M00151)
Cytochrome c oxidase, prokaryotes (M00155)
UDP-Glc biosynthesis, Glc => UDP-Glc (M00549)
Glycine cleavage system (M00621)
Isoleucine biosynthesis, threonine => 2-oxobutanoate => isoleucine (M00570)
F-type ATPase, prokaryotes and chloroplasts (M00157)
Phosphate acetyltransferase-acetate kinase pathway, acetyl-CoA => acetate (M00579)
Pentose phosphate pathway, archaea, fructose-6P => ribose-5P (M00580)
Leucine biosynthesis, 2-oxoisovalerate => 2-oxoisocaproate (M00432)
Fatty acid biosynthesis, initiation (M00082)
Fatty acid biosynthesis, elongation (M00083)
Pyruvate oxidation, pyruvate => acetyl-CoA (M00307)
Cysteine biosynthesis, methionine => cysteine (M00609)
beta-Oxidation (M00087)
Phosphatidylethanolamine (PE) biosynthesis, PA => PS => PE (M00093)
Arginine biosynthesis, ornithine => arginine (M00844)
Glycogen biosynthesis, glucose-1P => glycogen/starch (M00854)
Lipoic acid biosynthesis, animals and bacteria, octanoyl-ACP => dihydrolipoyl-H => dihydrolipoyl-E2 (M00883)
Molybdenum cofactor biosynthesis, GTP => molybdenum cofactor (M00880)
Proline degradation, proline => glutamate (M00970)
Proline metabolism (M00972)
Heme biosynthesis, bacteria, glutamyl-tRNA => coproporphyrin III => heme (M00926)
UDP-GlcNAc biosynthesis, prokaryotes, Fru-6P => UDP-GlcNAc (M00909)
Pyridoxal phosphate biosynthesis, R5P + glyceraldehyde-3P + glutamine => pyridoxal-P (M00916)
Thiamine salvage pathway, HMP/HET => TMP (M00899)
UDP-MurNAc biosynthesis, Fru-6P => UDP-MurNAc (M00995)
UDP-GalNAcA biosynthesis, UDP-GlcNAc => UDP-GalNAcA (M01036)
PreQ1 biosynthesis, GTP => 7-Aminomethyl-7-deazaguanine (M00988)
UDP-ManNAcA biosynthesis, UDP-GlcNAc => UDP-ManNAcA (M01014)

## Related pathways
Glycolysis / Gluconeogenesis; Citrate cycle (TCA cycle); Pentose phosphate pathway; Pentose and glucuronate interconversions; Fructose and mannose metabolism; Galactose metabolism; Ascorbate and aldarate metabolism; Fatty acid biosynthesis; Fatty acid degradation; Steroid biosynthesis; Ubiquinone and other terpenoid-quinone biosynthesis; Oxidative phosphorylation; Arginine biosynthesis; Purine metabolism; Pyrimidine metabolism; Alanine, aspartate and glutamate metabolism; Glycine, serine and threonine metabolism; Monobactam biosynthesis; Cysteine and methionine metabolism; Valine, leucine and isoleucine degradation; Valine, leucine and isoleucine biosynthesis; Lysine biosynthesis; Lysine degradation; Arginine and proline metabolism; Histidine metabolism; Tyrosine metabolism; Phenylalanine metabolism; Chlorocyclohexane and chlorobenzene degradation; Benzoate degradation; Tryptophan metabolism; Phenylalanine, tyrosine and tryptophan biosynthesis; Novobiocin biosynthesis; Phenazine biosynthesis; beta-Alanine metabolism; Taurine and hypotaurine metabolism; Selenocompound metabolism; Cyanoamino acid metabolism; D-Amino acid metabolism; Glutathione metabolism; Starch and sucrose metabolism; Amino sugar and nucleotide sugar metabolism; Streptomycin biosynthesis; O-Antigen nucleotide sugar biosynthesis; O-Antigen repeat unit biosynthesis; Exopolysaccharide biosynthesis; Peptidoglycan biosynthesis; Teichoic acid biosynthesis; Glycerolipid metabolism; Inositol phosphate metabolism; Glycerophospholipid metabolism; alpha-Linolenic acid metabolism; Pyruvate metabolism; Xylene degradation; Chloroalkane and chloroalkene degradation; Naphthalene degradation; Aminobenzoate degradation; Glyoxylate and dicarboxylate metabolism; Propanoate metabolism; Styrene degradation; Butanoate metabolism; C5-Branched dibasic acid metabolism; One carbon pool by folate; Methane metabolism; Carbon fixation by Calvin cycle; Other carbon fixation pathways; Thiamine metabolism; Riboflavin metabolism; Vitamin B6 metabolism; Nicotinate and nicotinamide metabolism; Pantothenate and CoA biosynthesis; Biotin metabolism; Lipoic acid metabolism; Folate biosynthesis; Porphyrin metabolism; Terpenoid backbone biosynthesis; Carotenoid biosynthesis; Pinene, camphor and geraniol degradation; Sesquiterpenoid and triterpenoid biosynthesis; Nitrogen metabolism; Sulfur metabolism; Biosynthesis of various other secondary metabolites; Biosynthesis of various plant secondary metabolites; Biosynthesis of unsaturated fatty acids; Biosynthesis of type II polyketide products
